Phenylalanine metabolism - Rhizobium sp. K102
KEGG pathway rhik00360
Organism: Rhizobium sp. K102 (Prokaryotes > Bacteria > Alphaproteobacteria > Rhizobium)
The steps and any description are KEGG's general ones. This genome's genes are matched to them by orthology.
Only part of this genome's gene assignments is listed here.
Class: Metabolism > Amino acid metabolism

Reactions:
- Phenylpyruvate <=> L-Phenylalanine. L-Phenylalanine + 2-Oxoglutarate <=> Phenylpyruvate + L-Glutamate (R00694, EC 2.6.1.1). Catalysed by aspartate aminotransferase: MHI61_27915.
- D-Phenylalanine <=> Phenylpyruvate. D-Phenylalanine + 2-Oxoglutarate <=> Phenylpyruvate + D-Glutamate (R01582, EC 2.6.1.21). Catalysed by D-alanine transaminase: MHI61_13520.
